Path2Models BMID000000140350: alpha-Linolenic acid metabolism
Organism: Clavibacter michiganensis subsp. michiganensis (strain NCPPB 382)
6 reactions and 2 genes.
The model assigns no subsystems; reactions are grouped by the KEGG pathway of their KEGG reaction, so a group may be only a fragment of its pathway. Arrows are two-way because the pipeline did not curate directions.

1. R07896 (MNXR60557_i), EC 1.3.3.6
   FADH2 + OPC4-trans-2-enoyl-CoA <=> OPC4-CoA + FAD  (intracellular)
   Genes: CMM_0813

2. R07895 (MNXR17654_i), EC 2.3.1.16
   CoA + OPC6-3-ketoacyl-CoA <=> acetyl-CoA(4-) + OPC4-CoA  (intracellular)
   Genes: CMM_1662

3. R07899 (MNXR17658_i), EC 2.3.1.16
   CoA + OPC4-3-ketoacyl-CoA <=> acetyl-CoA(4-) + jasmonoyl-CoA  (intracellular)
   Genes: CMM_1662

4. R07891 (MNXR17650_i), EC 2.3.1.16
   CoA + OPC8-3-ketoacyl-CoA <=> acetyl-CoA(4-) + OPC6-CoA  (intracellular)
   Genes: CMM_1662

5. R07892 (MNXR60556_i), EC 1.3.3.6
   FADH2 + OPC6-trans-2-enoyl-CoA <=> OPC6-CoA + FAD  (intracellular)
   Genes: CMM_0813

6. R07888 (MNXR60555_i), EC 1.3.3.6
   FADH2 + OPC8-trans-2-enoyl-CoA <=> OPC8-CoA + FAD  (intracellular)
   Genes: CMM_0813

Genes: CMM_0813, CMM_1662